One subsystem of Gut microbiome atlas model msp_1217, a genome-scale metabolic model of Eggerthella sp. CAG:1427 (metagenomic species pangenome msp_1217): 3 reactions.
The model file names no subsystems; reactions are grouped by the subsystem or pathway that their identifiers have in BiGG, VMH, KEGG or MetaCyc, so a group may be only a fragment of its pathway.

1. Acetyl-CoA:orthophosphate acetyltransferase, EC 2.3.1.8
   Phosphate + Acetyl-CoA + H+ <-> CoA + Acetylphosphate  (cytosol)

2. ATP:acetate phosphotransferase, EC 2.7.2.1, 2.7.2.15
   ADP + Acetylphosphate -> ATP + Acetate + H+  (cytosol)

3. rxn01758
   H2O + NAD + 3-Sulfinoalanine -> NADH + H+ + L-Cysteate  (cytosol)

Subsystem: Taurine and hypotaurine metabolism